Lipopolysaccharide Biosynthesis / Recycling in Cardiobacterium hominis ATCC 15826
Subsystem of EMBL GEMs Cardiobacterium hominis ATCC 15826, a genome-scale metabolic model of Cardiobacterium hominis ATCC 15826. It holds 20 reactions and 12 genes.
The model file names no subsystems; reactions are grouped by the subsystem or pathway that their identifiers have in BiGG, VMH, KEGG or MetaCyc, so a group may be only a fragment of its pathway.

1. 3-deoxy -D-manno-octulosonic -acid 8-phosphate synthase (KDOPS), EC 2.5.1.55
   D-Arabinose 5-phosphate + H2O + Phosphoenolpyruvate => 3-Deoxy-D-manno-octulosonate 8-phosphate + Phosphate  (cytosol)
   Genes: kdsA [WP_004139724_1]

2. 3-deoxy-manno-octulosonate-8-phosphatase (KDOPP), EC 3.1.3.45
   H2O + 3-Deoxy-D-manno-octulosonate 8-phosphate => 3-Deoxy-D-manno-2-octulosonate + Phosphate  (cytosol)

3. UDP-N-acetylglucosamine acyltransferase (UAGAAT), EC 2.3.1.129
   (R)-3-Hydroxytetradecanoyl-[acyl-carrier protein] + UDP-N-acetyl-D-glucosamine <=> Acyl carrier protein + UDP-3-O-(3-hydroxytetradecanoyl)-N-acetylglucosamine  (cytosol)
   Genes: lpxA [WP_004139228_1] or (lpxA [WP_004139228_1] and acpP [WP_004143495_1])

4. UDP-3-O-acetylglucosamine deacetylase (UHGADA), EC 3.5.1.108
   H2O + UDP-3-O-(3-hydroxytetradecanoyl)-N-acetylglucosamine => Acetate + UDP-3-O-(3-hydroxytetradecanoyl)-D-glucosamine  (cytosol)
   Genes: lpxC [WP_004143145_1]

5. UDP-3-O-(3-hydroxymyristoyl)glucosamine acyltransferase (U23GAAT), EC 2.3.1.191
   (R)-3-Hydroxytetradecanoyl-[acyl-carrier protein] + UDP-3-O-(3-hydroxytetradecanoyl)-D-glucosamine => Acyl carrier protein + H+ + UDP-2,3-bis(3-hydroxytetradecanoyl)glucosamine  (cytosol)
   Genes: WP_004139233.1

6. Lipid A disaccaride synthase (LPADSS), EC 2.4.1.182
   2,3-Bis(3-hydroxytetradecanoyl)-beta-D-glucosaminyl 1-phosphate + UDP-2,3-bis(3-hydroxytetradecanoyl)glucosamine => H+ + Lipid A Disaccharide + UDP  (cytosol)
   Genes: lpxB [WP_004143193_1]

7. Tetraacyldisaccharide 4'kinase (TDSK), EC 2.7.1.130
   ATP + Lipid A Disaccharide => ADP + H+ + 2,3,2'3'-Tetrakis(beta-hydroxymyristoyl)-D-glucosaminyl-1,6-beta-D-glucosamine 1,4'-bisphosphate  (cytosol)
   Genes: WP_050768058.1

8. 3-deoxy-D-manno-octulosonic acid transferase (MOAT), EC 2.4.99.12
   CMP-3-deoxy-D-manno-octulosonate + 2,3,2'3'-Tetrakis(beta-hydroxymyristoyl)-D-glucosaminyl-1,6-beta-D-glucosamine 1,4'-bisphosphate => CMP + H+ + KDO-lipid IV(A)  (cytosol)

9. 3-deoxy-D-manno-octulosonic acid transferase (MOAT2), EC 2.4.99.13
   CMP-3-deoxy-D-manno-octulosonate + KDO-lipid IV(A) => CMP + H+ + KDO(2)-lipid IV(A)  (cytosol)

10. Endotoxin Synthesis (lauroyl transferase) (EDTXS1), EC 2.3.1.241
   Dodecanoyl-ACP (n-C12:0ACP) + KDO(2)-lipid IV(A) => Acyl carrier protein + KDO(2)-lipid IV(A) with laurate  (cytosol)
   Genes: EL199_RS04985 [WP_081447789_1]

11. Endotoxin Synthesis (myristoyl transferase) (EDTXS2), EC 2.3.1.243
   KDO(2)-lipid IV(A) with laurate + Myristoyl-ACP (n-C14:0ACP) => Acyl carrier protein + KDO(2)-lipid (A)  (cytosol)

12. Lipid A transport via ABC system (periplasm) (LIPAabcpp)
   ATP [cytosol] + H2O [cytosol] + KDO(2)-lipid (A) [cytosol] => ADP [cytosol] + H+ [cytosol] + Phosphate [cytosol] + KDO(2)-lipid (A) [periplasm]
   Genes: EL199_RS05980 [WP_004139712_1] or WP_004140656.1

13. Phosphoethanolamine transferase (c-C16:1) (PETNT161pp)
   KDO(2)-lipid (A) + Phosphatidylethanolamine (dihexadec-9enoyl, n-C16:1) => 1,2-Diacyl-sn-glycerol (dihexadec-9-enoyl, n-C16:1) + Phosphoethanolamine KDO(2)-lipid (A)  (periplasm)
   Genes: EL199_RS09330 [WP_004141993_1]

14. Phosphoethanolamine lipid A transport via vector (periplasm to extracellular) (ENLIPAtex)
   Phosphoethanolamine KDO(2)-lipid (A) [periplasm] => Phosphoethanolamine KDO(2)-lipid (A) [extracellular space]

15. Phosphoethanolamine transferase (c-C16:1) (PETNT181pp)
   KDO(2)-lipid (A) + Phosphatidylethanolamine (dioctadec-11-enoyl, n-C18:1) => 1,2-Diacyl-sn-glycerol (dioctadec-11-enoyl, n-C18:1) + Phosphoethanolamine KDO(2)-lipid (A)  (periplasm)
   Genes: EL199_RS09330 [WP_004141993_1]

16. Endotoxin Synthesis (palmitoleoyl ACP) (EDTXS3)
   Cis-hexadec-9-enoyl-[acyl-carrier protein] (n-C16:1) + KDO(2)-lipid IV(A) => Acyl carrier protein + KDO(2)-lipid IV(A) with palmitoleoyl  (cytosol)
   Genes: EL199_RS04985 [WP_081447789_1]

17. Endotoxin Synthesis (myristoyl transferase) (EDTXS4)
   KDO(2)-lipid IV(A) with palmitoleoyl + Myristoyl-ACP (n-C14:0ACP) => Acyl carrier protein + Cold adapted KDO(2)-lipid (A)  (cytosol)

18. Lipid (cold) A transport via ABC system (periplasm) (LIPACabcpp)
   ATP [cytosol] + H2O [cytosol] + Cold adapted KDO(2)-lipid (A) [cytosol] => ADP [cytosol] + H+ [cytosol] + Phosphate [cytosol] + Cold adapted KDO(2)-lipid (A) [periplasm]
   Genes: WP_004140656.1

19. Cold lipid A transport via vector (periplasm to extracellular) (CLIPAtex)
   Cold adapted KDO(2)-lipid (A) [periplasm] => Cold adapted KDO(2)-lipid (A) [extracellular space]

20. UDP-sugar hydrolase (USHD), EC 3.6.1.54
   H2O + UDP-2,3-bis(3-hydroxytetradecanoyl)glucosamine => 2 H+ + 2,3-Bis(3-hydroxytetradecanoyl)-beta-D-glucosaminyl 1-phosphate + UMP  (cytosol)
   Genes: EL199_RS02330 [WP_004140672_1]

Genes: EL199_RS04985, kdsA, EL199_RS05980, WP_004140656.1, lpxB, EL199_RS09330, WP_050768058.1, WP_004139233.1, lpxA, acpP, lpxC, EL199_RS02330